iAK692_autotrophy.xml (MEWorkbench/biocomponents): D-Galactose exchange
Organism: an organism or community that the file does not name
2 reactions.

reaction | equation | compartment | EC | gene rule | PMID
GALtex: D-galactose transport via diffusion (extracellular to periplasm) | D-galactose [cytosol] ⇌ D-galactose [extra_organism] | several | - | - | - Closed in the default model.
Boundary reactions, extra_organism, closed by default: D-galactose.